Path2Models BMID000000140277: Benzoate degradation
Organism: Streptomyces violaceusniger Tu 4113
28 reactions and 111 genes.
The model assigns no subsystems; reactions are grouped by the KEGG pathway of their KEGG reaction, so a group may be only a fragment of its pathway. Arrows are two-way because the pipeline did not curate directions.

reaction | equation | compartment | EC | gene rule | PMID
MNXR1863_i: (S)-3-Hydroxybutanoyl-CoA hydro-lyase | H2O + crotonoyl-CoA(4-) <-> (S)-3-hydroxybutanoyl-CoA(4-) | intracellular | 4.2.1.-, 4.2.1.116, 4.2.1.17, 4.2.1.55 | Strvi_2826 or Strvi_3824 or Strvi_4082 or Strvi_5548 or Strvi_5754 or Strvi_6046 or Strvi_8710 or MetaCyc_GHK6_748_MONOMER or MetaCyc_GHK6_763_MONOMER or MetaCyc_GHK6_1236_MONOMER or MetaCyc_GHK6_1570_MONOMER or MetaCyc_GHK6_2334_MONOMER or MetaCyc_GHK6_2627_MONOMER or MetaCyc_GHK6_3123_MONOMER or MetaCyc_GHK6_3131_MONOMER or MetaCyc_GHK6_3618_MONOMER or MetaCyc_GHK6_3876_MONOMER or MetaCyc_GHK6_4146_MONOMER or MetaCyc_GHK6_4693_MONOMER or MetaCyc_GHK6_5341_MONOMER or MetaCyc_GHK6_5550_MONOMER or MetaCyc_GHK6_5842_MONOMER or MetaCyc_GHK6_6073_MONOMER or MetaCyc_GHK6_6731_MONOMER or MetaCyc_GHK6_8344_MONOMER or MetaCyc_GHK6_8531_MONOMER | -
MNXR5688_i: (S)-3-Hydroxybutanoyl-CoA:NADP+ oxidoreductase | H(+) + acetoacetyl-CoA(4-) + NADPH <-> (S)-3-hydroxybutanoyl-CoA(4-) + NADP(+) | intracellular | 1.1.1.157, 1.1.1.35 | Strvi_0295 or Strvi_1044 or Strvi_1690 or Strvi_2505 or Strvi_2932 or Strvi_4412 or Strvi_5876 or Strvi_6280 or Strvi_6781 or Strvi_2826 | -
MNXR230_i: 4-hydroxybenzoate,NADPH:oxygen oxidoreductase (3-hydroxylating) | H2O + 3,4-dihydroxybenzoate + NADP(+) <-> H(+) + 4-hydroxybenzoate + dioxygen + NADPH | intracellular | 1.14.13.2, 1.14.13.33 | Strvi_2305 | -
MNXR14769_i: 4-hydroxybenzoate,NADH:oxygen oxidoreductase (3-hydroxylating) | H2O + 3,4-dihydroxybenzoate + NAD(+) <-> H(+) + NADH(2-) + 4-hydroxybenzoate + dioxygen | intracellular | 1.14.13.33 | Strvi_2305 | -
MNXR7517_i: benzene,NADH:oxygene 1,2-oxidoreductase | H(+) + NADH(2-) + benzene + dioxygen <-> cis-1,2-dihydrobenzene-1,2-diol + NAD(+) | intracellular | 1.14.12.3 | Strvi_5717 or Strvi_7013 | -
MNXR353_i: acetaldehyde:NAD+ oxidoreductase (CoA-acetylating) | H(+) + NADH(2-) + acetyl-CoA(4-) <-> CoA + acetaldehyde + NAD(+) | intracellular | 1.2.1.10 | Strvi_3231 or MetaCyc_GHK6_741_MONOMER or MetaCyc_GHK6_1549_MONOMER or MetaCyc_GHK6_1778_MONOMER or MetaCyc_GHK6_1784_MONOMER or MetaCyc_GHK6_1794_MONOMER or MetaCyc_GHK6_2430_MONOMER or MetaCyc_GHK6_2592_MONOMER or MetaCyc_GHK6_2681_MONOMER or MetaCyc_GHK6_2943_MONOMER or MetaCyc_GHK6_3025_MONOMER or MetaCyc_GHK6_3684_MONOMER or MetaCyc_GHK6_3859_MONOMER or MetaCyc_GHK6_4106_MONOMER or MetaCyc_GHK6_4110_MONOMER or MetaCyc_GHK6_4307_MONOMER or MetaCyc_GHK6_4351_MONOMER or MetaCyc_GHK6_4369_MONOMER or MetaCyc_GHK6_4615_MONOMER or MetaCyc_GHK6_4645_MONOMER or MetaCyc_GHK6_5039_MONOMER or MetaCyc_GHK6_5519_MONOMER or MetaCyc_GHK6_5739_MONOMER or MetaCyc_GHK6_5769_MONOMER or MetaCyc_GHK6_5864_MONOMER or MetaCyc_GHK6_6377_MONOMER or MetaCyc_GHK6_6762_MONOMER or MetaCyc_GHK6_7212_MONOMER or MetaCyc_GHK6_8363_MONOMER or MetaCyc_GHK6_8364_MONOMER or MetaCyc_GHK6_8458_MONOMER or MetaCyc_GHK6_8502_MONOMER or MetaCyc_GHK6_8740_MONOMER | -
MNXR2997_i: 4-hydroxy-2-oxopentanoate pyruvate-lyase (acetaldehyde-forming) | pyruvate + acetaldehyde <-> 4-hydroxy-2-oxopentanoate | intracellular | 4.1.3.39 | Strvi_3232 or MetaCyc_GHK6_3026_MONOMER | -
MNXR3976_i: R02601 | H2O + 2-Hydroxy-2,4-pentadienoate <-> 4-hydroxy-2-oxopentanoate | intracellular | 4.2.1.-, 4.2.1.80 | Strvi_3230 | -
MNXR55632_i: 2-Hydroxymuconate semialdehyde:NAD+ 6-oxidoreductase | 2-Hydroxymuconate semialdehyde + H2O + NAD(+) <-> H(+) + NADH(2-) + (3E)-2-oxohex-3-enedioate | intracellular | 1.2.1.-, 1.2.1.32, 1.2.1.85 | MetaCyc_GHK6_3684_MONOMER | -
MNXR59574_i: R03966 | (3E)-2-oxohex-3-enedioate <-> (3E)-2-oxohex-3-enedioate | intracellular | 5.3.2.-, 5.3.2.6 | Strvi_5469 or MetaCyc_GHK6_5135_MONOMER or MetaCyc_GHK6_5262_MONOMER | -
MNXR60518_i: 2,3-dihydroxybenzenesulfonate 2,3-dioxygenase | H2O + 2,3-dihydroxybenzenesulfonate + dioxygen <-> 2 H(+) + (3E)-2-oxohex-3-enedioate + HSO(3)(-) | intracellular | 1.13.11.2 | Strvi_5287 or MetaCyc_GHK6_5080_MONOMER | -
MNXR59375_i: 4-Oxalocrotonate carboxy-lyase | H(+) + (3E)-2-oxohex-3-enedioate <-> CO(2) + 2-Hydroxy-2,4-pentadienoate | intracellular | 4.1.1.77 | MetaCyc_GHK6_3024_MONOMER | -
MNXR55634_i: 2-hydroxymuconate-semialdehyde formylhydrolase | 2-Hydroxymuconate semialdehyde + H2O <-> H(+) + formate + 2-Hydroxy-2,4-pentadienoate | intracellular | 3.7.1.9 | - | -
MNXR228_i: 4-Carboxymuconolactone carboxy-lyase | H(+) + 2-(carboxylatomethyl)-5-oxo-2,5-dihydro-2-furoate(2-) <-> CO(2) + 5-oxo-4,5-dihydro-2-furylacetate | intracellular | 4.1.1.44 | Strvi_2455 or Strvi_2786 or Strvi_3460 or Strvi_7689 or MetaCyc_GHK6_2573_MONOMER or MetaCyc_GHK6_3254_MONOMER or MetaCyc_GHK6_6140_MONOMER or MetaCyc_GHK6_6574_MONOMER | -
MNXR4008_i: 4-carboxymethylbut-3-en-4-olide enol-lactonohydrolase | H2O + 5-oxo-4,5-dihydro-2-furylacetate <-> H(+) + 3-oxoadipate | intracellular | 3.1.1.24 | Strvi_2455 or Strvi_7689 or MetaCyc_GHK6_2241_MONOMER or MetaCyc_GHK6_7496_MONOMER | -
MNXR3657_i: 5-oxo-2,5-dihydrofuran-2-acetate delta3-delat2-isomerase | 5-oxo-2,5-dihydro-2-furylacetate <-> 5-oxo-4,5-dihydro-2-furylacetate | intracellular | 5.3.3.4 | Strvi_2770 or MetaCyc_GHK6_2557_MONOMER | -
MNXR4119_i: Protocatechuate:oxygen 3,4-oxidoreductase (decyclizing) | 2 H(+) + 3-carboxy-cis,cis-muconate(3-) <-> 3,4-dihydroxybenzoate + dioxygen | intracellular | 1.13.11.3 | Strvi_7686 or Strvi_7687 or MetaCyc_GHK6_7493_MONOMER or MetaCyc_GHK6_7494_MONOMER | -
MNXR55134_i: Catechol:oxygen 2,3-oxidoreductase (decyclizing) | H(+) + 2-Hydroxymuconate semialdehyde <-> H(+) + catechol + dioxygen | intracellular | 1.13.11.2 | Strvi_5287 or MetaCyc_GHK6_5080_MONOMER | -
MNXR1048_i: Catechol:oxygen 1,2-oxidoreductase(decyclizing) | 2 H(+) + cis,cis-muconate <-> catechol + dioxygen | intracellular | 1.13.11.1 | - | -
MNXR341_i: Acetyl-CoA:acetyl-CoA C-acetyltransferase | CoA + acetoacetyl-CoA(4-) <-> 2 acetyl-CoA(4-) | intracellular | 2.3.1.16, 2.3.1.9 | Strvi_1703 or Strvi_2825 or Strvi_3338 or Strvi_3832 or Strvi_5751 or Strvi_7418 or Strvi_8489 | -
MNXR209_i: Succinyl-CoA:acetyl-CoA C-acyltransferase | CoA + 3-oxoadipyl-CoA(5-) <-> acetyl-CoA(4-) + succinyl-CoA(5-) | intracellular | 2.3.1.-, 2.3.1.16, 2.3.1.174 | Strvi_2296 | -
MNXR3939_i: 4-carboxy-4-hydroxy-2-oxoadipate oxaloacetate-lyase (pyruvate-forming) | pyruvate + oxaloacetate <-> 2-hydroxy-4-oxobutane-1,2,4-tricarboxylate | intracellular | 4.1.3.17, 4.1.3.- | Strvi_5289 | -
MNXR15665_i: R04399 | (1E)-4-oxobut-1-ene-1,2,4-tricarboxylate + H2O <-> 2-hydroxy-4-oxobutane-1,2,4-tricarboxylate | intracellular | 4.2.1.-, 4.2.1.83 | Strvi_8544 | -
MNXR7097_i: 4-hydroxy-4-methyl-2-oxoglutarate pyruvate-lyase (pyruvate-forming) | 2 pyruvate <-> 4-hydroxy-4-methyl-2-oxoglutarate(2-) | intracellular | 4.1.3.17 | Strvi_5289 | -
MNXR3655_i: 2-Carboxy-2,5-dihydro-5-oxofuran-2-acetate lyase (decyclizing) | H(+) + 3-carboxy-cis,cis-muconate(3-) <-> 2-(carboxylatomethyl)-5-oxo-2,5-dihydro-2-furoate(2-) | intracellular | 5.5.1.2 | Strvi_7688 or MetaCyc_GHK6_7495_MONOMER | -
MNXR3656_i: 2,5-Dihydro-5-oxofuran-2-acetate lyase (decyclizing) | H(+) + cis,cis-muconate <-> 5-oxo-2,5-dihydro-2-furylacetate | intracellular | 5.5.1.1 | Strvi_5164 | -
MNXR18977_i: R07839 | (1E)-4-oxobut-1-ene-1,2,4-tricarboxylate <-> (1E)-4-oxobut-1-ene-1,2,4-tricarboxylate | intracellular | 5.3.3.16 | Strvi_5288 | -
MNXR22516_i: 2-pyrone-4,6-dicarboxylate lactonohydrolase | H(+) + (1E)-4-oxobut-1-ene-1,2,4-tricarboxylate <-> 2-oxo-2H-pyran-4,6-dicarboxylate + H2O | intracellular | 3.1.1.57 | Strvi_8545 | -